Terpenoid backbone biosynthesis in Acinetobacter baumannii AB TG2030
Subsystem of AGORA2 Acinetobacter baumannii AB TG2030, a genome-scale metabolic model of Acinetobacter baumannii AB TG2030, version 2.01. It holds 14 reactions and 8 genes.

1. 1-deoxy-D-xylulose 5-phosphate synthase (DXPS), EC 4.1.3.37
   Glyceraldehyde 3-phosphate + H+ + Pyruvate -> CO2 + 1-deoxy-D-xylulose 5-phosphate  (cytosol)
   Genes: 1221279.3.2527.peg

2. 1-deoxy-D-xylulose reductoisomerase, reversible (DXPRIr), EC 1.1.1.267
   1-deoxy-D-xylulose 5-phosphate + H+ + NADPH <-> 2-C-methyl-D-erythritol 4-phosphate + NADP+  (cytosol)
   Genes: B776_RS0108330

3. 2-C-methyl-D-erythritol 4-phosphate cytidylyltransferase (MEPCT), EC 2.7.7.60
   2-C-methyl-D-erythritol 4-phosphate + CTP + H+ -> 4-(cytidine 5-diphospho)-2-C-methyl-D-erythritol + Diphosphate  (cytosol)
   Genes: B776_RS0100550

4. 4-(cytidine 5-diphospho)-2-C-methyl-D-erythritol kinase (CDPMEK), EC 2.7.1.148
   4-(cytidine 5-diphospho)-2-C-methyl-D-erythritol + ATP -> 2-phospho-4-(cytidine 5-diphospho)-2-C-methyl-D-erythritol + ADP + H+  (cytosol)
   Genes: B776_RS0109510

5. 2-C-methyl-D-erythritol 2,4-cyclodiphosphate synthase (MECDPS), EC 4.6.1.12
   2-phospho-4-(cytidine 5-diphospho)-2-C-methyl-D-erythritol -> 2-C-methyl-D-erythritol 2,4-cyclodiphosphate + CMP  (cytosol)
   Genes: B776_RS0108385

6. 2C-methyl-D-erythritol 2,4 cyclodiphosphate dehydratase (MECDPDH2), EC 1.17.7.1
   2-C-methyl-D-erythritol 2,4-cyclodiphosphate + NADH -> 1-hydroxy-2-methyl-2-(E)-butenyl 4-diphosphate + H2O + NAD+  (cytosol)
   Genes: B776_RS0107920

7. 1-hydroxy-2-methyl-2-(E)-butenyl 4-diphosphate reductase (dmpp) (DMPPS), EC 1.17.1.2
   1-hydroxy-2-methyl-2-(E)-butenyl 4-diphosphate + H+ + NADH -> Dimethylallyl diphosphate + H2O + NAD+  (cytosol)
   Genes: B776_RS0112890

8. 4-hydroxy-3-methylbut-2-enyl diphosphate reductase (NADP), reversible (DMPPS2r), EC 1.17.1.2
   1-hydroxy-2-methyl-2-(E)-butenyl 4-diphosphate + H+ + NADPH <-> Dimethylallyl diphosphate + H2O + NADP+  (cytosol)
   Genes: B776_RS0112890

9. 1-hydroxy-2-methyl-2-(E)-butenyl 4-diphosphate reductase (ipdp) (IPDPS), EC 1.17.1.2
   1-hydroxy-2-methyl-2-(E)-butenyl 4-diphosphate + H+ + NADH -> H2O + Isopentenyl diphosphate + NAD+  (cytosol)
   Genes: B776_RS0112890

10. all-trans-Heptaprenyltransferase (HETT), EC 2.5.1.90
   all-trans-Heptaprenyl diphosphate + Isopentenyl diphosphate -> all-trans-Octaprenyl diphosphate + Diphosphate  (cytosol)

11. trans-hexaprenyltranstransferase (HEXTT), EC 2.5.1.30
   all-trans-Hexaprenyl diphosphate + Isopentenyl diphosphate -> all-trans-Heptaprenyl diphosphate + Diphosphate  (cytosol)

12. Hexaprenyl-pyrophosphate-synthase (IPFPHS), EC 2.5.1.83
   Farnesyl diphosphate + 3 Isopentenyl diphosphate -> all-trans-Hexaprenyl diphosphate + 3 Diphosphate  (cytosol)

13. isopentenyl-diphosphateNAD(P)+ oxidoreductase (IPDPS2), EC 1.17.1.2
   1-hydroxy-2-methyl-2-(E)-butenyl 4-diphosphate + H+ + NADPH -> H2O + Isopentenyl diphosphate + NADP+  (cytosol)
   Genes: B776_RS0112890

14. solanesyl-diphosphate:4-hydroxybenzoate nonaprenyltransferase (SDPNPT)
   4-hydroxybenzoate + all-trans-Nonaprenyl diphosphate; solanesyl diphosphate <-> Nonaprenyl-4-hydroxybenzoate + Diphosphate  (cytosol)
   Genes: B776_RS0117050